32022.895 (emmamglass/PATHGENN): Reactions with no subsystem
Organism: Campylobacter jejuni subsp. jejuni
79 reactions and 79 genes.
Gene identifiers with a prefix, such as cjj:CJJ81176_1285, appear to be sequence matches in KEGG and can belong to other species.

1. N-Acetylmuramoyl-Ala amidohydrolase (rxn02875_c), EC 3.5.1.28
   N-Acetylmuramoyl-Ala + H2O ⇌ N-Acetyl-D-muramoate + L-Alanine  (cytosol)
   Genes: cjj:CJJ81176_1285 or cth:Cthe_0605 or thet:F1847_00260

2. Protein biosynthesis (protein_rxn)
   0.5 L-Alanine + 0.25 L-Arginine + 0.5 L-Asparagine + 0.5 L-Aspartate + 0.05 L-Cysteine + 0.25 L-Glutamine + 0.5 L-Glutamate + 0.5 Glycine + 0.05 L-Histidine + 0.5 L-Isoleucine + 0.5 L-Leucine + 0.5 L-Lysine + 0.25 L-Methionine + 0.5 L-Phenylalanine + 0.25 L-Proline + 0.5 L-Serine + 0.5 L-Threonine + 0.05 L-Tryptophan + 0.25 L-Tyrosine + 0.5 L-Valine + H2O + 20 ATP → Protein biosynthesis + 20 ADP + 20 Phosphate  (cytosol)

3. Biomass Reaction (biomass_GmNeg)
   0.4 Protein biosynthesis + 0.15 RNA transcription + 0.05 DNA replication + 0.05 Lipid + 0.2 Cofactor Pool + 20 H2O + 20 ATP → Biomass + 20 ADP + 20 Phosphate  (cytosol)

4. 2-oxoglutarate synthase (rxn31312_c), EC 1.2.7.3
   Succinyl-CoA + CO2 + H+ + Reducedferredoxin ⇌ 2-Oxoglutarate + CoA + Oxidizedferredoxin  (cytosol)
   Genes: cje:Cj0537 or cjj:CJJ81176_0563 or cjj:CJJ81176_0560 or cje:Cj0536

5. L Glutamate Ferredoxin Oxidoreductase Transaminating (rxn31383_c)
   10 2-Oxoglutarate + 10 L-Glutamine + 20 H+ + 7 Reducedferredoxin ⇌ 20 L-Glutamate + 7 Oxidizedferredoxin  (cytosol)

6. Hydrogen-sulfide:ferredoxin oxidoreductase (rxn35488_c), EC 1.8.7.1
   Selenite + 7 H+ + 6 Reducedferredoxin ⇌ Selenide + 3 H2O + 6 Oxidizedferredoxin  (cytosol)
   Genes: ppn:Palpr_1617

7. (FeFe)-hydrogenase (rxn35454_c), EC 1.12.7.2, 1.12.99.-
   2 H+ + 2 Reducedferredoxin ⇌ 2 Oxidizedferredoxin + H2  (cytosol)
   Genes: atm:ANT_22050 or hala:Hrd1104_02775 or mfo:Metfor_0144

8. rxn41598_c, EC 1.18.6.2
   12 Reduced-ferredoxins + 40 H2O + 40 ATP + N2 ⇌ 12 Oxidized-ferredoxins + 40 ADP + 40 Phosphate + 2 NH3 + 26 H+ + 3 H2  (cytosol)

9. Hydrogen Sulfide Nadp Oxidoreductase (rxn31408_c)
   H2S + 3 H2O + NADP ⇌ Sulfite + NADPH + 5 H+  (cytosol)
   Genes: mdr:MDOR_23490

10. O3-Acetyl-L-serine acetate-lyase (adding hydrogen sulfide) (rxn33241_c), EC 2.5.1.47, 2.5.1.49
   H2S2O3 + trdrd + O-Acetyl-L-serine ⇌ Acetate + L-Cysteine + trdox + H+ + Sulfite  (cytosol)
   Genes: cjs:CJS3_0953

11. CTP:tRNA cytidylyltransferase (rxn16221_c), EC 2.7.7.72
   CTP + tRNA with a 3' cytidine ⇌ tRNA with a 3' CC + PPi + H+  (cytosol)
   Genes: cje:Cj0789

12. ATP:tRNA adenylyltransferase (rxn16223_c), EC 2.7.7.72
   tRNA with a 3' CC + ATP ⇌ tRNA with a 3' CCA end + PPi + H+  (cytosol)
   Genes: cje:Cj0789

13. [enzyme]-S-sulfanylcysteine:tRNA-uridine sulfurtransferase(ATP-hydrolysing) (rxn14132_c), EC 2.8.1.4
   tRNA uridine + C15812 + ATP ⇌ tRNA containing s2U + C15811 + PPi + AMP  (cytosol)
   Genes: cje:Cj0053c or cjj:CJJ81176_1624

14. Aconitate Hydratase, Glyoxysome (rxn35518_c), EC 4.2.1.3
   Citrate ⇌ Isocitrate  (cytosol)
   Genes: cjy:QZ67_00903

15. ATP:N-acetyl-D-glucosamine 1-phosphotransferase (rxn15882_c), EC 2.7.1.162
   N-Acetyl-beta-D-glucosamine + ATP ⇌ 2-acetamido-2-deoxy-1-O-phosphonato-alpha-D-glucopyranose + ADP + H+  (cytosol)
   Genes: ara:Arad_0037

16. Pled (rxn26310_c), EC 2.7.7.65
   2 GTP ⇌ 2 PPi + 2 H+ + cdiGMP  (cytosol)
   Genes: dsf:UWK_03168 or wen:wHa_01880 or gtl:EP073_05690 or lsd:EMK97_18055 or had:CDV25_03565 or micg:GJV80_17860 or paco:AACT_2886 or slac:SKTS_23530 or tfr:BR63_17360 or caby:Cabys_1654 or hmr:Hipma_0333 or tjr:TherJR_1765

17. Phosphodiesterase (Misleading) (rxn26073_c), EC 3.1.4.52
   cdiGMP + H2O ⇌ 5'-Phosphoguanylyl(3'->5')guanosine + H+  (cytosol)
   Genes: mad:HP15_p187g91 or sks:FCN78_13890 or amac:MASE_09290 or scot:HBA18_16695

18. tRNA-guanine:queuine tRNA-ribosyltransferase (rxn06485_c), EC 2.4.2.29
   Base Q + tRNA guanine ⇌ tRNA queuine + Guanine  (cytosol)
   Genes: psf:PSE_3210 or cjw:PJ18_04995

19. Monocarboxylic acid amide amidohydrolase (rxn06522_c), EC 3.5.1.4
   Monocarboxylic acid amide + H2O ⇌ NH3 + Carboxylic acid  (cytosol)
   Genes: vei:Veis_0353 or lagg:B0E33_10030

20. 3-Methyl-2-Oxobutanoate:Lipoamide Oxidoreductase(Decarboxylating And Acceptor-2-Methylpropanoylating) (rxn30541_c), EC 1.2.4.4
   Lipoamide + H+ + 3-Methyl-2-oxobutanoate → S-(2-Methylpropionyl)-dihydrolipoamide + CO2  (cytosol)
   Genes: sta:STHERM_c19760 or vbs:EGM51_15505

21. 2-oxoisovalerate dehydrogenase, putative / 3-methyl-2-oxobutanoate dehydrogenase, putative / branched-chain alpha-keto acid dehydrogenase E1 alpha subunit, putative (rxn31250_c), EC 1.2.4.4
   2-Oxo-3-methylvalerate + H+ + Lipoamide ⇌ S-(2-Methylbutanoyl)-dihydrolipoamide + CO2  (cytosol)
   Genes: sta:STHERM_c19760 or vbs:EGM51_15505

22. glutathione-disulfide reductase (rxn34789_c), EC 1.8.1.7
   NADH + H+ + Oxidized glutathione ⇌ NAD + 2 GSH  (cytosol)
   Genes: llm:llmg_2331

23. Histidinol dehydrogenase (rxn28381_c), EC 1.1.1.23
   H2O + 2 NAD + L-Histidinol ⇌ 2 NADH + 3 H+ + L-Histidine  (cytosol)
   Genes: tpi:TREPR_3204 or cjy:QZ67_01723

24. 3'(2'),5'-BISPHOSPHATE-NUCLEOTIDASE-RXN (rxn32810_c), EC 3.1.3.7
   H2O + Adenosine 3-5-bisphosphate → Phosphate + AMP  (cytosol)
   Genes: bcp:BLBCPU_438 or cje:Cj1681c or kst:KSMBR1_2007 or dal:Dalk_2742

25. Methanol Hydrogen Peroxide Oxidoreductase (rxn31397_c), EC 1.11.1.21, 1.11.1.6, 1.11.1.7
   H2O2 + Methanol → Formaldehyde + 2 H2O  (cytosol)
   Genes: cjer:H730_07885

26. NADH:(quinone-acceptor) oxidoreductase (rxn06429_c), EC 1.6.5.2
   Vitamin K + NADH + H+ ⇌ Reduced Vitamin K + NAD  (cytosol)
   Genes: meth:MBMB1_1731

27. Udp-N-Acetyl-D-Galactosamine:D-Glucuronyl-N-Acetyl-1,3-Beta-D-Galactosaminylproteoglycan Beta-1,4-N-Acetylgalactosaminyltransferase (rxn06741_c), EC 2.4.1.175
   D-Glucuronyl-N-acetyl-1,3-beta-D-galactosaminylproteoglycan + UDP-N-acetyl-D-galactosamine ⇌ N-Acetyl-beta-D-galactosaminyl-1,4-beta-D-glucuronyl-N-acetyl-1,3- beta-D-galactosaminylproteoglycan + UDP  (cytosol)
   Genes: pul:NT08PM_0488

28. Alpha-D-Glucuronate:N-Acetyl-Beta-D-Galactosaminyl-(1->4)-Beta-D-Glucuronosyl-Proteoglycan 3-Beta-Glucuronosyltransferase (rxn07241_c), EC 2.4.1.226
   N-Acetyl-beta-D-galactosaminyl-(1->4)-beta-D- glucuronosylproteoglycan + UDPglucuronate ⇌ beta-D-Glucuronosyl-(1->3)-N-acetyl-beta-D-galactosaminyl-(1->4)- beta-D-glucuronosylproteoglycan + UDP  (cytosol)
   Genes: pul:NT08PM_0488

29. Malate Oxidase (rxn20161_c), EC 1.1.3.3
   O2 + L-Malate → H2O2 + Oxaloacetate  (cytosol)
   Genes: cje:Cj0393c

30. 1.3.1.10-RXN (rxn37889_c), EC 1.3.1.104, 1.3.1.39
   Acyl-[acyl-carrier protein] + NADP ⇌ trans-2,3-Dehydroacyl-[acyl-carrier protein] + NADPH + H+  (cytosol)
   Genes: cje:Cj1400c

31. Acylphosphatase (rxn34191_c), EC 3.6.1.7
   H2O + 1,3-Bisphospho-D-glycerate → Phosphate + H+ + 3-Phosphoglycerate  (cytosol)
   Genes: laca:LAC1533_1324

32. Atp:L-Selenomethione S-Adenosyltransferase (rxn03264_c), EC 2.5.1.6
   H2O + ATP + Selenomethionine ⇌ Se-Adenosylselenomethionine + Phosphate + PPi + H+  (cytosol)
   Genes: cje:Cj1096c

33. Plastoquinol:oxidized-plastocyanin oxidoreductase (rxn12059_c), EC 1.10.9.1
   Plastoquinol-9 + 2 Oxidized plastocyanin ⇌ Plastoquinone A + 2 Reduced plastocyanin + 2 H+  (cytosol)
   Genes: gme:Gmet_1922

34. Plastoquinol:oxidized-plastocyanin oxidoreductase (rxn11995_c), EC 1.10.9.1
   Plastoquinol-1 + 2 Oxidized plastocyanin ⇌ Plastoquinone-1 + 2 H+ + 2 Reduced plastocyanin  (cytosol)
   Genes: gme:Gmet_1922

35. UDP-N-acetyl-D-glucosamine:protein-O-beta-N-acetyl-D-glucosaminyl transferase (rxn16520_c), EC 2.4.1.255
   [Protein]-L-serine + UDP-N-acetylglucosamine ⇌ [Protein]-3-O-(N-acetyl-D-glucosaminyl)-L-serine + UDP  (cytosol)
   Genes: gim:F1728_12740

36. dTDPglucose 4-epimerase (rxn32605_c), EC 5.1.3.2
   dTDPglucose ⇌ dTDP-galactose  (cytosol)
   Genes: cjw:PJ18_05610

37. (S)-2-Acetolactate pyruvate-lyase (carboxylating) (rxn34626_c), EC 2.2.1.6
   2-Hydroxyethyl-ThPP + Pyruvate ⇌ TPP + (2S)-2-hydroxy-2-methyl-3-oxobutanoate  (cytosol)
   Genes: cje:Cj0575 or cje:Cj0574

38. (S)-2-Aceto-2-hydroxybutanoate pyruvate-lyase (carboxylating) (rxn31792_c), EC 2.2.1.6
   2-Oxobutyrate + 2-Hydroxyethyl-ThPP ⇌ TPP + 2-Aceto-2-hydroxybutanoate  (cytosol)
   Genes: cje:Cj0575 or cje:Cj0574

39. 2-Acetolactate pyruvate-lyase (carboxylating) (rxn33391_c), EC 2.2.1.6
   Pyruvate + 2-Hydroxyethyl-ThPP ⇌ TPP + ALCTT  (cytosol)
   Genes: cje:Cj0575 or cje:Cj0574

40. 4-(phosphonooxy)threonine:NAD oxidoreductase (rxn11663_c), EC 1.1.1.262
   NAD + 4-(Phosphonooxy)-threonine → NADH + CO2 + 3-Amino-2-oxopropyl phosphate  (cytosol)
   Genes: rhj:HZY79_12550 or cjj:CJJ81176_1253

41. UDP-glucose:ditrans,octacis-undecaprenyl-phosphate glucose phosphotransferase (rxn16485_c), EC 2.7.8.31
   (2Z,6Z,10Z,14Z,18Z,22Z,26Z,30Z,34E,38E)-3,7,11,15,19,23,27,31,35,39,43-undecamethyltetratetraconta-2,6,10,14,18,22,26,30,34,38,42-undecaen-1-yl phosphate + UDP-glucose ⇌ alpha-D-Glucopyranosyl-diphospho-ditrans,octacis-undecaprenol + UMP  (cytosol)
   Genes: bic:LMTR13_09660

42. Acetaldehyde oxime hydro-lyase (rxn02030_c), EC 4.99.1.5
   Aldoxime ⇌ H2O + R-CN  (cytosol)
   Genes: noh:G5V57_16060

43. tRNA containing 5-carboxymethylaminomethyl-2-thiouridine:oxygenoxidoreductase (rxn13976_c), EC 1.5.3.-
   tRNA containing cnm5s2U + H2O + O2 ⇌ tRNA containing 5-aminomethyl-2-thiouridine + H2O2 + Glyoxalate  (cytosol)
   Genes: cjj:CJJ81176_1284

44. S-adenosyl-L-methionine:tRNA 5-methylaminomethyl-2-thiouridinemethyltransferase (rxn14216_c), EC 2.1.1.61
   tRNA containing 5-aminomethyl-2-thiouridine + S-Adenosyl-L-methionine ⇌ tRNA containing 5-methylaminomethyl-2-thiouridylate + S-Adenosyl-homocysteine + H+  (cytosol)
   Genes: cjj:CJJ81176_1284

45. precorrin-6Y C5,15-methyltransferase (decarboxylating) (rxn04051_c), EC 2.1.1.132
   Cobalt-precorrin 6B + 2 S-Adenosyl-L-methionine ⇌ Cobalt-precorrin 8 + CO2 + 2 S-Adenosyl-homocysteine + H+  (cytosol)
   Genes: mmx:MmarC6_1451

46. diacylglycerol kinase (n-C14:0) (rxn08295_c), EC 2.7.1.107
   1,2-Diacyl-sn-glycerol ditetradecanoyl + ATP ⇌ 1,2-ditetradecanoyl-sn-glycerol 3-phosphate + ADP  (cytosol)

47. CDP-Diacylglycerol pyrophostatase (n-C14:0) (rxn08200_c), EC 3.6.1.26
   CDP-1,2-ditetradecanoylglycerol + H2O ⇌ CMP + H+ + 1,2-ditetradecanoyl-sn-glycerol 3-phosphate  (cytosol)

48. Phospholipase A1 (phosphatidate, n-C14:0) (periplasm) (rxn09124_c), EC 3.1.1.32
   H2O + 1,2-ditetradecanoyl-sn-glycerol 3-phosphate ⇌ Myristic acid + 2-tetradecanoyl-sn-glycerol 3-phosphate + H+  (cytosol)

49. Lysophospholipase L2 (2-acylglycerophosphotidate, n-C14:0) (rxn08818_c), EC 3.1.1.5
   H2O + 2-tetradecanoyl-sn-glycerol 3-phosphate ⇌ 2 H+ + Glycerol-3-phosphate + Myristic acid  (cytosol)

50. Lysophospholipase L2 (2-acylglycerophosphotidate, n-C16:0) (rxn08820_c), EC 3.1.1.5
   2-hexadecanoyl-sn-glycerol 3-phosphate + H2O ⇌ Palmitate + 2 H+ + Glycerol-3-phosphate  (cytosol)

51. Phosphatidylglycerol synthase (n-C16:0) (rxn09111_c), EC 2.7.8.5
   CDP-1,2-dihexadecanoylglycerol + Glycerol-3-phosphate ⇌ CMP + Phosphatidylglycerophosphate dihexadecanoyl  (cytosol)

52. Lipid composition (lipid_rxn)
   0.005 Phosphatidylglycerophosphate ditetradecanoyl + 0.005 Phosphatidylglycerophosphate dihexadecanoyl + 0.005 Diglucosyl-1,2 dimyristoylglycerol + 0.005 Monoglucosyl-1,2 dimyristoylglycerol + 0.005 Phosphatidylglycerol dioctadecanoyl + 0.005 Diglucosyl-1,2 dipalmitoylglycerol + 0.005 Monoglucosyl-1,2 dipalmitoylglycerol → Lipid  (cytosol)

53. Lysophospholipase L1 (2-acylglycerophosphotidate, n-C18:0) (periplasm) (rxn08801_c), EC 3.1.1.5
   H2O + 1-octadecanoyl-sn-glycerol 3-phosphate ⇌ H+ + Glycerol-3-phosphate + ocdca  (cytosol)

54. Phosphatidylglycerol synthase (n-C14:0) (rxn09109_c), EC 2.7.8.5
   Glycerol-3-phosphate + CDP-1,2-ditetradecanoylglycerol ⇌ CMP + Phosphatidylglycerophosphate ditetradecanoyl  (cytosol)

55. Phospholipase A2 (phosphatidate, n-C18:0) (periplasm) (rxn09149_c), EC 3.1.1.4
   H2O + 1,2-dioctadecanoyl-sn-glycerol 3-phosphate ⇌ 1-octadecanoyl-sn-glycerol 3-phosphate + 2 H+ + ocdca  (cytosol)

56. Phospholipase A1 (phosphatidate, n-C16:0) (periplasm) (rxn09126_c), EC 3.1.1.32
   H2O + 1,2-dihexadecanoyl-sn-glycerol 3-phosphate ⇌ H+ + Palmitate + 2-hexadecanoyl-sn-glycerol 3-phosphate  (cytosol)

57. Fatty acid oxidation (octadecanoate) (rxn10106_c)
   8 NADH + PPi + AMP + 9 Acetyl-CoA + 9 H+ + 8 FADH2 → ocdca + 8 H2O + ATP + 8 NAD + 9 CoA + 8 FAD  (cytosol)

58. Sodium Pump (rxn18910_c), EC 3.6.3.9, 7.2.2.l
   2 K+ [extracellular] + 3 Na+ [extracellular] + H2O [extracellular] + ATP [cytosol] ⇌ 2 K+ [cytosol] + 3 Na+ [cytosol] + ADP [cytosol] + Phosphate [cytosol] + H+ [cytosol]

59. rxn40643_c, EC 1.14.14.47
   3 Reduced-flavodoxins + 4 O2 + 2 L-Arginine + 4 H+ ⇌ 2 NO + 3 Oxidized-flavodoxins + 4 H2O + 2 Citrulline  (cytosol)

60. Nitrite:Nitrite Oxidoreductase (rxn16597_c), EC 1.7.6.1
   3 Nitrite ⇌ H2O + H+ + Nitrate + 2 NO  (cytosol)

61. Nitrite:(acceptor) oxidoreductase (rxn14173_c), EC 1.7.99.4
   Nitrite + 2 Cytochrome c3+ + H2O ⇌ 2 Cytochrome c2+ + Nitrate + 3 H+  (cytosol)
   Genes: cje:Cj0780

62. AMP,sulfite:(acceptor) oxidoreductase (rxn13994_c), EC 1.8.99.2
   AMP + 2 Cytochrome c3+ + Selenite ⇌ 2 Cytochrome c2+ + Adenylylselenate  (cytosol)
   Genes: amt:Amet_3494

63. Cytochrome C Oxidase (rxn33884_c), EC 1.7.2.1, 1.9.3.1
   O2 + 4 H+ + 4 Cytochrome c2+ ⇌ 2 H2O + 4 Cytochrome c3+  (cytosol)
   Genes: hhy:Halhy_4875 or shew:CKQ84_06780

64. ATP:adenylylsulfate 3'-phosphotransferase (rxn03372_c), EC 2.7.1.25
   Adenylylselenate + ATP ⇌ 3'-Phosphoadenylylselenate + ADP + H+  (cytosol)
   Genes: ave:Arcve_1017 or bju:BJ6T_83700 or rpe:RPE_1761 or brk:CWS35_01960 or ahu:A6A40_03165 or cad:Curi_c25190 or pmob:HG718_01310

65. diacylglycerol kinase (n-C16:0) (rxn34879_c), EC 2.7.1.107
   1,2-Diacyl-sn-glycerol dihexadecanoyl + ATP ⇌ 1,2-dihexadecanoyl-sn-glycerol 3-phosphate + ADP  (cytosol)

66. CDP-Diacylglycerol pyrophostatase (n-C16:0) (rxn08202_c), EC 3.6.1.26
   CDP-1,2-dihexadecanoylglycerol + H2O ⇌ CMP + H+ + 1,2-dihexadecanoyl-sn-glycerol 3-phosphate  (cytosol)

67. RNA transcription (rna_rxn)
   0.5 CTP + 0.5 UTP + 2 ATP + 0.5 GTP + H2O → RNA transcription + 2 ADP + 2 Phosphate + PPi  (cytosol)

68. Fatty acid oxidation (tetradecanoate) (rxn10105_c)
   6 NADH + PPi + AMP + 7 Acetyl-CoA + 7 H+ + 6 FADH2 → 6 H2O + ATP + 6 NAD + 7 CoA + 6 FAD + Myristic acid  (cytosol)

69. palmitoyl-UDP-glucosyltransferase (monoglucosyl) (rxn10280_c)
   UDP-glucose + 1,2-Diacyl-sn-glycerol dihexadecanoyl ⇌ UDP + Monoglucosyl-1,2 dipalmitoylglycerol  (cytosol)

70. palmitoyl-UDP-glucosyltransferase (diglucosyl) (rxn10271_c)
   Monoglucosyl-1,2 dipalmitoylglycerol + UDP-glucose ⇌ Diglucosyl-1,2 dipalmitoylglycerol + UDP  (cytosol)

71. Fatty acid oxidation (n-C16:0) (rxn10104_c)
   7 NADH + PPi + AMP + 8 Acetyl-CoA + 8 H+ + 7 FADH2 → 7 H2O + ATP + 7 NAD + 8 CoA + 7 FAD + Palmitate  (cytosol)

72. DNA replication (dna_rxn)
   dATP + 0.5 dCTP + TTP + 0.5 dGTP + 4 ATP + H2O → DNA replication + 4 ADP + 4 Phosphate + PPi  (cytosol)

73. myristoyl-UDP-glucosyltransferase (monoglucosyl) (rxn10281_c)
   UDP-glucose + 1,2-Diacyl-sn-glycerol ditetradecanoyl ⇌ UDP + Monoglucosyl-1,2 dimyristoylglycerol  (cytosol)

74. myristoyl-UDP-glucosyltransferase (diglucosyl) (rxn10272_c)
   UDP-glucose + Monoglucosyl-1,2 dimyristoylglycerol ⇌ UDP + Diglucosyl-1,2 dimyristoylglycerol  (cytosol)

75. Cofactor Pool (cofactor_rxn)
   0.005 BIOT + 0.005 PAN + 0.005 Pyridoxol + 0.005 Folate + 0.005 Nicotinamide + 0.005 ABEE + 0.005 Riboflavin + 0.005 Thiamin + 0.005 Co2+ + 0.005 Mn2+ + 0.005 Mg + 0.005 Na+ + 0.005 Ca2+ + 0.005 Fe2+ + 0.005 K+ + 0.005 Cl- + 0.005 Acetyl-CoA + 0.0005 CoA + 0.0005 FAD + 0.005 NAD + 0.005 NADH + 0.005 NADP + 0.005 NADPH + 0.005 ATP + 0.005 ADP + 0.5 Phosphate + 0.005 PPi + 0.005 GTP + 0.005 GDP → Cofactor Pool  (cytosol)

76. biotin carboxylase (rxn34708_c), EC 6.3.4.14
   H2CO3 + Holo-[carboxylase] + ATP ⇌ Carboxybiotin-carboxyl-carrier protein + ADP + Phosphate + H+  (cytosol)
   Genes: cje:Cj1290c

77. Acetyl-Coa Carboxylase (Biotin-Dependent) (rxn34705_c), EC 6.4.1.2
   Acetyl-CoA + Carboxybiotin-carboxyl-carrier protein ⇌ Malonyl-CoA + Holo-[carboxylase]  (cytosol)
   Genes: cje:Cj0443 or cji:CJSA_0118

78. cardiolipin synthase (periplasmic, n-C18:0) (rxn08231_c)
   2 Phosphatidylglycerol dioctadecanoyl ⇌ Glycerol + cardiolipin tetraoctadecanoyl  (cytosol)

79. cardiolipin hydrolase (periplasm, n-C18:0) (rxn08224_c)
   cardiolipin tetraoctadecanoyl + H2O ⇌ 1,2-dioctadecanoyl-sn-glycerol 3-phosphate + Phosphatidylglycerol dioctadecanoyl  (cytosol)